Pseudomonas_E_yamanorum_MAG_02__testmultiplegenomes_RAST_fbamodel_SEED_model (TheMEMOLab/SalmonMicrobialGenomeAtlas_SMGA): Glycerophospholipid metabolism
Organism: an organism or community that the file does not name
6 reactions and 7 genes.
The model file names no subsystems; reactions are grouped by the subsystem or pathway that their identifiers have in BiGG, VMH, KEGG or MetaCyc, so a group may be only a fragment of its pathway.

reaction | equation | compartment | EC | gene rule | PMID
rxn00758_c0: sn-Glycero-3-phosphocholine glycerophosphohydrolase | H2O + Glycerophosphocholine => H+ + Glycerol-3-phosphate + Choline | cytosol_0 | 3.1.4.2, 3.1.4.46 | Pseudomonas_E_yamanorum_MAG_02__testmultiplegenomes.RAST.CDS.322 or Pseudomonas_E_yamanorum_MAG_02__testmultiplegenomes.RAST.CDS.4639 | -
rxn00612_c0: sn-Glycerol-3-phosphate:NADP+ 2-oxidoreductase | NADP + Glycerol-3-phosphate <=> NADPH + H+ + Glycerone-phosphate | cytosol_0 | 1.1.1.94 | Pseudomonas_E_yamanorum_MAG_02__testmultiplegenomes.RAST.CDS.2369 | -
rxn00611_c0: sn-Glycerol-3-phosphate:NAD+ 2-oxidoreductase | NAD + Glycerol-3-phosphate <=> NADH + H+ + Glycerone-phosphate | cytosol_0 | 1.1.1.8, 1.1.1.94 | Pseudomonas_E_yamanorum_MAG_02__testmultiplegenomes.RAST.CDS.2369 | -
rxn00616_c0: sn-Glycerol-3-phosphate:(acceptor) 2-oxidoreductase | FAD + H+ + Glycerol-3-phosphate <=> Glycerone-phosphate + FADH2 | cytosol_0 | 1.1.5.3, 1.1.99.5 | Pseudomonas_E_yamanorum_MAG_02__testmultiplegenomes.RAST.CDS.4383 | -
rxn01073_c0: sn-Glycero-3-phosphoethanolamine glycerophosphohydrolase | H2O + Glycerophosphoethanolamine => H+ + Glycerol-3-phosphate + Aminoethanol | cytosol_0 | 3.1.4.2, 3.1.4.46 | Pseudomonas_E_yamanorum_MAG_02__testmultiplegenomes.RAST.CDS.322 or Pseudomonas_E_yamanorum_MAG_02__testmultiplegenomes.RAST.CDS.4639 | -
rxn00539_c0: ethanolamine ammonia lyase acetaldehyde forming | Aminoethanol => NH3 + Acetaldehyde | cytosol_0 | 4.3.1.7 | Pseudomonas_E_yamanorum_MAG_02__testmultiplegenomes.RAST.CDS.1945 or (Pseudomonas_E_yamanorum_MAG_02__testmultiplegenomes.RAST.CDS.369 or Pseudomonas_E_yamanorum_MAG_02__testmultiplegenomes.RAST.CDS.1946) | -